Lactobacillus curvatus CRL 705 (Tjmoutinho/Lactobacillus): Galactose metabolism
Organism: Latilactobacillus curvatus CRL 705
11 reactions and 16 genes.
The model file names no subsystems; reactions are grouped by the subsystem or pathway that their identifiers have in BiGG, VMH, KEGG or MetaCyc, so a group may be only a fragment of its pathway.

1. D-Galactonate hydro-lyase, EC 4.2.1.6
   D-Galactonate -> H2O + 2-Dehydro-3-deoxy-D-galactonate  (cytosol)
   Genes: 1074451_._3_._peg_._1697 or 1074451_._3_._peg_._1697

2. UDPglucose 4-epimerase, EC 5.1.3.2
   UDP-glucose <-> UDP-galactose  (cytosol)
   Genes: 1074451_._3_._peg_._1506 or 1074451_._3_._peg_._342

3. UTP:alpha-D-galactose-1-phosphate uridylyltransferase, EC 2.7.7.10
   UTP + D-Galactose 1-phosphate <-> PPi + UDP-galactose  (cytosol)
   Genes: 1074451_._3_._peg_._1507

4. Lactose 6-phosphate 6-phosphogalactohydrolase, EC 3.2.1.85
   H2O + Lactose-6-phosphate -> beta-D-Glucose + 6-Phospho-D-galactose  (cytosol)
   Genes: 1074451_._3_._peg_._793

5. D-Galactose 6-phosphate ketol-isomerase, EC 5.3.1.26
   6-Phospho-D-galactose <-> D-Tagatose 6-phosphate  (cytosol)
   Genes: (1074451_._3_._peg_._1497 or 1074451_._3_._peg_._787) or (1074451_._3_._peg_._1498 or 1074451_._3_._peg_._788)

6. UTP:D-Tagatose 6-phosphate 1-phosphotransferase, EC 2.7.1.11
   UTP + D-Tagatose 6-phosphate <-> UDP + H+ + D-Tagatose 1,6-biphosphate  (cytosol)
   Genes: 1074451_._3_._peg_._1827

7. CTP:D-Tagatose 6-phosphate 1-phosphotransferase, EC 2.7.1.11
   CTP + D-Tagatose 6-phosphate <-> H+ + CDP + D-Tagatose 1,6-biphosphate  (cytosol)
   Genes: 1074451_._3_._peg_._1827

8. ATP:D-tagatose-6-phosphate 1-phosphotransferase, EC 2.7.1.11, 2.7.1.144, 2.7.1.56
   ATP + D-Tagatose 6-phosphate <-> ADP + H+ + D-Tagatose 1,6-biphosphate  (cytosol)
   Genes: (1074451_._3_._peg_._1408 and 1074451_._3_._peg_._789) or 1074451_._3_._peg_._933 or 1074451_._3_._peg_._1827 or 1074451_._3_._peg_._1505

9. ITP:D-Tagatose 6-phosphate 1-phosphotransferase, EC 2.7.1.11
   ITP + D-Tagatose 6-phosphate <-> H+ + IDP + D-Tagatose 1,6-biphosphate  (cytosol)
   Genes: 1074451_._3_._peg_._1827

10. D-tagatose 1,6-bisphosphate D-glyceraldehyde-3-phosphate-lyase (glycerone-phosphate-forming), EC 4.1.2.40
   D-Tagatose 1,6-biphosphate <-> Glycerone-phosphate + Glyceraldehyde3-phosphate  (cytosol)
   Genes: 1074451_._3_._peg_._1499 or 1074451_._3_._peg_._790

11. ATP:D-galactose 1-phosphotransferase, EC 2.7.1.6
   ATP + Galactose <-> ADP + H+ + D-Galactose 1-phosphate  (cytosol)
   Genes: 1074451_._3_._peg_._1505